Generated by homology with MetaCyc database (JunGeng/Microbiota-D3): C4 photosynthetic carbon assimilation cycle, NAD-ME type
Organism: Streptococcus thermophilus JIM 8232
3 reactions and 3 genes.

1. alanine aminotransferase;alanine:2-oxoglutarate aminotransferase;alanine transaminase;glutamatemdashpyruvate aminotransferase;L-alanine:2-oxoglutarate aminotransferase (ALANINE-AMINOTRANSFERASE-RXN), EC 2.6.1.2
   2-oxoglutarate + L-alanine ⇌ L-glutamate + pyruvate  (system)
   Genes: H0506_RS07455 [WP_011226456.1]
   Rhea 19456; KEGG R00258

2. aspartate aminotransferase;aspartate transaminase (ASPAMINOTRANS-RXN), EC 2.6.1.1
   2-oxoglutarate + L-aspartate ⇌ L-glutamate + oxaloacetate  (system)
   Genes: WP_014621460.1
   Rhea 21827; KEGG R00355

3. phosphoenolpyruvate carboxylase (PEPCARBOX-RXN), EC 4.1.1.31
   hydrogencarbonate + phosphoenolpyruvate → oxaloacetate + phosphate  (system)
   Genes: WP_011680994.1
   KEGG R00345